One subsystem of AGORA2 Staphylococcus aureus subsp aureus USA300 FPR3757, a genome-scale metabolic model of Staphylococcus aureus subsp aureus USA300 FPR3757, version 2.01: 9 reactions and 8 genes.

1. acetyl-CoA C-acyltransferase (butanoyl-CoA) (r), EC 2.3.1.16
   Acetyl-CoA + Butanoyl-CoA <=> 3-Oxohexanoyl-CoA + CoA  (cytosol)
   Genes: (g.1556.peg.2058 or g.1556.peg.2437 or g.1556.peg.2612) or (g.1556.peg.2612 or g.1556.peg.2058)

2. acetyl-CoA C-acyltransferase (hexanoyl-CoA) (r), EC 2.3.1.16
   Acetyl-CoA + Hexanoyl-CoA (n-C6:0CoA) <=> 3-Oxooctanoyl-CoA + CoA  (cytosol)
   Genes: g.1556.peg.2437 or g.1556.peg.2612 or g.1556.peg.2058

3. acetyl-CoA C-acyltransferase (octanoyl-CoA) (r), EC 2.3.1.16
   Acetyl-CoA + Octanoyl-CoA (n-C8:0CoA) <=> 3-Oxodecanoyl-CoA + CoA  (cytosol)
   Genes: g.1556.peg.2058 or g.1556.peg.2437 or g.1556.peg.2612

4. acetyl-CoA C-acyltransferase (decanoyl-CoA) (r), EC 2.3.1.16
   Acetyl-CoA + Decanoyl-CoA (n-C10:0CoA) <=> 3-Oxododecanoyl-CoA + CoA  (cytosol)
   Genes: g.1556.peg.2058 or g.1556.peg.2437 or g.1556.peg.2612

5. acetyl-CoA C-acyltransferase (dodecanoyl-CoA) (r), EC 2.3.1.16
   Acetyl-CoA + Dodecanoyl-CoA (n-C12:0CoA) <=> 3-Oxotetradecanoyl-CoA + CoA  (cytosol)
   Genes: g.1556.peg.2437 or g.1556.peg.2612 or g.1556.peg.2058

6. acetyl-CoA C-acyltransferase (tetradecanoyl-CoA) (r), EC 2.3.1.16
   Acetyl-CoA + Tetradecanoyl-CoA (n-C14:0CoA) <=> 3-oxopalmitoyl-CoA(4-) + CoA  (cytosol)
   Genes: g.1556.peg.2058 or g.1556.peg.2437 or g.1556.peg.2612

7. Acetyl Coenzyme A Carboxylase, EC 6.4.1.2
   Acetyl-CoA + ATP + Bicarbonate => ADP + H+ + Malonyl-CoA + phosphate  (cytosol)
   Genes: g.1556.peg.58 or g.1556.peg.328

8. Malonyl Coenzyme A-Acp Transacylase, EC 2.3.1.85
   acyl carrier protein + Malonyl-CoA <=> CoA + Malonyl-[acyl-carrier protein]  (cytosol)
   Genes: g.1556.peg.852

9. Acetyl Coenzyme A Acp Transacylase, EC 2.3.1.38
   acyl carrier protein + Acetyl-CoA <=> Acetyl-ACP + CoA  (cytosol)
   Genes: g.1556.peg.2242 and g.1556.peg.2172

Genes: g.1556.peg.2058, g.1556.peg.2437, g.1556.peg.2612, g.1556.peg.58, g.1556.peg.328, g.1556.peg.2242, g.1556.peg.2172, g.1556.peg.852

Subsystem: Fatty acid oxidation